KBase model GCF_000144675.1: L-idonate degradation
Organism: Corynebacterium pseudotuberculosis C231
3 reactions and 2 genes.
The model file names no subsystems; reactions are grouped by the subsystem or pathway that their identifiers have in BiGG, VMH, KEGG or MetaCyc, so a group may be only a fragment of its pathway.

- NADP + GLCN <=> NADPH + H+ + 5-Dehydrogluconate in the cytosol. D-Gluconate:NADP+ 5-oxidoreductase (EC 1.1.1.69), encoded by CPC231_RS11165.
- NADP + L-Idonate <=> NADPH + H+ + 5-Dehydrogluconate in the cytosol. L-Idonate:NADP oxidoreductase (EC 1.1.1.128, 1.1.1.264), encoded by CPC231_RS11160.
- NAD + L-Idonate <=> NADH + H+ + 5-Dehydrogluconate in the cytosol. L-Idonate:NAD oxidoreductase (EC 1.1.1.264, 1.1.1.366), encoded by CPC231_RS11160.